# De Novo Triacylglycerol Biosynthesis TG(18:0/24:1(15Z)/18:3(6Z,9Z,12Z)) (PW170338)

Organism: Rattus norvegicus
Category: Metabolic
Propagated by homology from PW019444

## Description
A triglyceride (TG, triacylglycerol, TAG, or triacylglyceride) is an ester derived from glycerol and three fatty acids. Triglycerides are the main constituents of body fat in humans and other animals, as well as vegetable fat. They are also present in the blood to enable the bidirectional transference of adipose fat and blood glucose from the liver, and are a major component of human skin oils. (Wikipedia) De novo biosynthesis of triglycerides is also known as the phosphatidic acid pathway, and it is mainly associated with the liver and adipose tissue. All membrane-localized enzymes are coloured dark green in the image. First, dihydroxyacetone phosphate (or glycerone phosphate) from glycolysis is used by the cytosolic enzyme glycerol-3-phosphate dehydrogenase [NAD(+)] to synthesize sn-glycerol 3-phosphate. Second, the mitochondrial outer membrane enzyme glycerol-3-phosphate acyltransferase esterifies an acyl-group to the sn-1 position of sn-glycerol 3-phosphate to form 1-acyl-sn-glycerol 3-phosphate (lysophosphatidic acid or LPA). The next three steps are localized to the endoplasmic reticulum membrane. The enzyme 1-acyl-sn-glycerol-3-phosphate acyltransferase converts LPA into phosphatidic acid (1,2-diacyl-sn-glycerol 3-phosphate) by esterifying an acyl-group to the sn-2 position of the glycerol backbone. Next, magnesium-dependent phosphatidate phosphatase catalyzes the conversion of phosphatidic acid into diacylglycerol. Last, the enzyme diacylglycerol O-acyltransferase synthesizes triacylglycerol from diacylglycerol and a fatty acyl-CoA.

## Reactions among these elements
1. Dihydroxyacetone phosphate + NADH => Glycerol 3-phosphate + NAD; enzyme: Glycerol-3-phosphate dehydrogenase [NAD(+)], cytoplasmic
2. Stearoyl-CoA + Glycerol 3-phosphate => Coenzyme A + LysoPA(18:0/0:0); enzyme: Glycerol-3-phosphate acyltransferase (Gpat2), glycerol-3-phosphate acyltransferase
3. LysoPA(18:0/0:0) + Nervonoyl-CoA => Coenzyme A + PA(18:0/24:1(15Z)); enzyme: 1-Acyl-sn-glycerol-3-phosphate acyltransferase
4. PA(18:0/24:1(15Z)) + Water => DG(18:0/24:1(15Z)/0:0) + Phosphate; enzyme: Phosphatidate phosphatase
5. DG(18:0/24:1(15Z)/0:0) + γ-Linolenoyl-CoA => TG(18:0/24:1(15Z)/18:3(6Z,9Z,12Z)) + Coenzyme A; enzyme: Diacylglycerol O-acyltransferase

## Proteins
Glycerol-3-phosphate dehydrogenase [NAD(+)], cytoplasmic (Gpd1, Q5I0F4)

## Metabolites
Coenzyme A; DG(18:0/24:1(15Z)/0:0); Dihydroxyacetone phosphate; Glycerol 3-phosphate; Hydrogen Ion; LysoPA(18:0/0:0); NAD; NADH; Nervonoyl-CoA; PA(18:0/24:1(15Z)); Phosphate; Stearoyl-CoA; TG(18:0/24:1(15Z)/18:3(6Z,9Z,12Z)); Water; γ-Linolenoyl-CoA